tetracenomycin C biosynthesis in Isoalcanivorax pacificus
Subsystem of Alcanivorax-pacificus (paromita98/RECONSTRUCTION-OF-GENOME-SCALE-METABOLIC-MODEL), a genome-scale metabolic model of Isoalcanivorax pacificus. It holds 3 reactions and 4 genes.

reaction | equation | compartment | EC | gene rule | PMID
rxn00174_c0: malonyl-CoA carboxy-lyase (acetyl-CoA-forming) | H+ + Malonyl-CoA -> CO2 + Acetyl-CoA | cytosol | 4.1.1.9 | NZ_CP004387_1_1880070_1881305 | -
rxn03674_c0: Methylmalonyl-CoA carboxy-lyase | Methylmalonyl-CoA -> CO2 + Propionyl-CoA | cytosol | 4.1.1.9 | NZ_CP004387_1_1880070_1881305 | -
rxn15539_c0: methylmalonyl-CoA carboxy-lyase | H+ + L-methylmalonyl-CoA -> CO2 + Propionyl-CoA | cytosol | 4.1.1.41, 4.1.1.9, 4.1.1.M5 | NZ_CP004387_1_1575072_1576352 and (NZ_CP004387_1_1880070_1881305 or NZ_CP004387_1_1926837_1925233 or NZ_CP004387_1_2286359_2287972) | -

Genes: NZ_CP004387_1_1880070_1881305, NZ_CP004387_1_1575072_1576352, NZ_CP004387_1_1926837_1925233, NZ_CP004387_1_2286359_2287972